AGORA2 Salmonella enterica subsp enterica serovar Muenchen str 2009K 0951: Geraniol degradation
Organism: Salmonella enterica subsp enterica serovar Muenchen str 2009K 0951
4 reactions and 9 genes.

1. geranyl-diphosphate diphosphate-lyase [(3R)-linalool-forming] (GDPDPL)
   Geranyl diphosphate + H2O <=> (3R)-Linalool + Diphosphate  (cytosol)
   Genes: L097_RS23125 or WP_000424187.1

2. geranial:NAD+ oxidoreductase (GRNLOR)
   H2O + NAD+ + trans-Citral <=> Geranic acid + 2 H+ + NADH  (cytosol)
   Genes: WP_001289141.1 or L097_RS06670 or WP_023223052.1

3. 3-hydroxy-5-methylhex-4-enoyl-CoA:NAD+ oxidoreductase (HMHOR)
   3-Hydroxy-5-methylhex-4-enoyl-CoA + NAD+ <=> 5-Methyl-3-oxo-4-hexenoyl-CoA + H+ + NADH  (cytosol)
   Genes: L097_RS12100 or L097_RS20150

4. 3-hydroxy-3-(4-methylpent-3-en-1-yl)glutaryl-CoA acetate-lyase (HMPGCOAAL)
   3-Hydroxy-3-(4-methylpent-3-en-1-yl)glutaryl-CoA <=> 7-Methyl-3-oxo-6-octenoyl-CoA + Acetate  (cytosol)
   Genes: L097_RS16460 or WP_001029667.1

Genes: L097_RS23125, WP_000424187.1, WP_001289141.1, L097_RS06670, WP_023223052.1, L097_RS12100, L097_RS20150, L097_RS16460, WP_001029667.1